Generated by homology with MetaCyc database (JunGeng/Microbiota-D3): pyrimidine deoxyribonucleosides degradation
Organism: an organism or community that the file does not name
3 reactions and 2 genes.

- 2'-deoxycytidine + H+ + H2O -> ammonium + 2'-deoxyuridine in the system. 2'-deoxycytidine deaminase (EC 3.5.4.5), encoded by WP_003503415.1. Rhea 13434; KEGG R02485.
- 2'-deoxyuridine + phosphate <-> 2-deoxy-alpha-D-ribose 1-phosphate + uracil in the system. uracil phosphorylase;2'-deoxyuridine phosphorylase (EC 2.4.2.3, 2.4.2.2), encoded by WP_003503416.1. Rhea 22827; KEGG R02484.
- phosphate + thymidine <-> 2-deoxy-alpha-D-ribose 1-phosphate + thymine in the system. thymidine phosphorylase (EC 2.4.2.2, 2.4.2.4), encoded by WP_003503416.1. Rhea 16040; KEGG R01570.

Genes: WP_003503415.1, WP_003503416.1